AGORA2 Enterococcus faecium EnGen0305: O-glycan degradation
Organism: Enterococcus faecium EnGen0305
5 reactions and 7 genes.

- CMP-N-acetyl-beta-neuraminate(2-) + ganglioside GM1 <=> CMP + GD1b + H+ in the cytosol. GD1b synthase, encoded by UK3_RS14450.
- N-Acetyl-D-galactosaminyl-1,4-beta-N-acetylneuraminyl-2,3-alpha-D- galactosyl-1,4-beta-D-glucosylceramide + CMP-N-acetyl-beta-neuraminate(2-) <=> CMP + GD2 + H+ in the cytosol. GD2 synthase, encoded by UK3_RS14450.
- CMP-N-acetyl-beta-neuraminate(2-) + GT1a <=> CMP + GQ1 + H+ in the cytosol. GQ1 synthase, encoded by UK3_RS14450.
- CMP-N-acetyl-beta-neuraminate(2-) + N-acetylneuraminosyl-D-galactosyl-N-acetyl-D-galactosaminyl-(N-acetylneuraminosyl)-D-galactosyl-D-glucosylceramide dianion <=> CMP + GT1b + H+ in the cytosol. GT1b synthase, encoded by UK3_RS14450.
- GT1b + H2O => N-acetylneuraminate + GD1b in the cytosol. Sialidase, Cytosol (Neu2), encoded by UK3_RS07675 or WP_002298835.1 or UK3_RS11065 or UK3_RS15395 or UK3_RS10895 or UK3_RS12300. MetaNetX MNXR85310.